Biosynthesis of cofactors - Bacillus anthracis Sterne (part 2 of 2)
KEGG pathway bat01240
Organism: Bacillus anthracis Sterne (Prokaryotes > Bacteria > Bacilli > Bacillus)
The steps and any description are KEGG's general ones. This genome's genes are matched to them by orthology.

Molybdenum cofactor biosynthesis, GTP => molybdenum cofactor (module M00880, complete in this genome):
3) Precursor Z => Molybdopterin. Precursor Z + 2 Thiocarboxy-[sulfur-carrier protein] <=> Molybdopterin + 2 Sulfur-carrier protein (R09395, EC 2.8.1.12). Catalysed by molybdopterin synthase catalytic subunit: BAS1988, BAS3359, BAS4616.
4) Molybdopterin => Adenylated molybdopterin. ATP + Molybdopterin <=> Diphosphate + Adenylated molybdopterin (R09726, EC 2.7.7.75). Catalysed by molybdopterin adenylyltransferase: BAS4659.
5) Adenylated molybdopterin => Molybdoenzyme molybdenum cofactor. Adenylated molybdopterin + Molybdate <=> Molybdoenzyme molybdenum cofactor + AMP + H2O (R09735, EC 2.10.1.1). Catalysed by molybdopterin molybdotransferase: BAS1987, BAS3360, BAS4618.

Adenine ribonucleotide biosynthesis, IMP => ADP,ATP (module M00049, complete in this genome):
1) IMP => N6-(1,2-Dicarboxyethyl)-AMP. GTP + IMP + L-Aspartate <=> GDP + Orthophosphate + N6-(1,2-Dicarboxyethyl)-AMP (R01135, EC 6.3.4.4). Catalysed by adenylosuccinate synthase: BAS5320.
2) N6-(1,2-Dicarboxyethyl)-AMP => AMP. N6-(1,2-Dicarboxyethyl)-AMP <=> Fumarate + AMP (R01083, EC 4.3.2.2). Catalysed by adenylosuccinate lyase: BAS0277.
3) AMP => ADP. ATP + AMP <=> 2 ADP (R00127, EC 2.7.4.3). Catalysed by adenylate kinase: BAS0131.
4) ADP => ATP. ATP + NDP <=> ADP + Nucleoside triphosphate (R00331, EC 2.7.4.6). Catalysed by nucleoside-diphosphate kinase: BAS1425.

C1-unit interconversion, prokaryotes (module M00140, complete in this genome):
1) Tetrahydrofolate => 5,10-Methylenetetrahydrofolate. 5,10-Methylenetetrahydrofolate + Glycine + H2O <=> Tetrahydrofolate + L-Serine (R00945, EC 2.1.2.1). Catalysed by glycine hydroxymethyltransferase: BAS5165.
2) 5,10-Methylenetetrahydrofolate <=> 5,10-Methenyltetrahydrofolate. 5,10-Methylenetetrahydrofolate + NADP+ <=> 5,10-Methenyltetrahydrofolate + NADPH (R01220, EC 1.5.1.5). Catalysed by methylenetetrahydrofolate dehydrogenase (NADP+) / methenyltetrahydrofolate cyclohydrolase: BAS4085.
3) 5,10-Methenyltetrahydrofolate <=> 10-Formyltetrahydrofolate. 5,10-Methenyltetrahydrofolate + H2O <=> 10-Formyltetrahydrofolate + H+ (R01655, EC 3.5.4.9). Catalysed by methylenetetrahydrofolate dehydrogenase (NADP+) / methenyltetrahydrofolate cyclohydrolase: BAS4085.
4) 10-Formyltetrahydrofolate => Tetrahydrofolate. Tetrahydrofolate + Formate + ATP <=> ADP + Orthophosphate + 10-Formyltetrahydrofolate (R00943, EC 6.3.4.3). Catalysed by formate--tetrahydrofolate ligase: BAS1959.

Lipoic acid biosynthesis, animals and bacteria, octanoyl-ACP => dihydrolipoyl-H => dihydrolipoyl-E2 (module M00883, complete in this genome):
1) Octanoyl-[acp] => [Glycine cleavage system H]-N6-octanoyl-L-lysine. Octanoyl-[acp] + Glycine cleavage system H <=> [Glycine cleavage system H]-N6-octanoyl-L-lysine + Acyl-carrier protein (R12428, EC 2.3.1.181). Catalysed by lipoyl(octanoyl) transferase: BAS4111.
2) [Glycine cleavage system H]-N6-octanoyl-L-lysine => Dihydrolipoylprotein. [Glycine cleavage system H]-N6-octanoyl-L-lysine + [Fe-S] cluster scaffold protein carrying a [4Fe-4S]2+ cluster + 2 S-Adenosyl-L-methionine + 2 Reduced [2Fe-2S] ferredoxin + 8 H+ <=> Dihydrolipoylprotein + [Fe-S] cluster scaffold protein + 2 Hydrogen sulfide + 4 Fe2+ + 2 L-Methionine + 2 5'-Deoxyadenosine + 2 Oxidized [2Fe-2S] ferredoxin (R12424, EC 2.8.1.8). Catalysed by lipoyl synthase: BAS4840.
3) Dihydrolipoylprotein => Enzyme N6-(dihydrolipoyl)lysine. Dihydrolipoylprotein + Lipoyl-carrier protein E2 <=> Glycine cleavage system H + Enzyme N6-(dihydrolipoyl)lysine (R12432, EC 2.3.1.204). Catalysed by lipoyl-[GcvH]:protein N-lipoyltransferase: BAS5237.

Heme biosynthesis, plants and bacteria, glutamate => heme (module M00121, partly present):
1) L-Glutamate => L-Glutamyl-tRNA(Glu). tRNA(Glu) + L-Glutamate + ATP <=> L-Glutamyl-tRNA(Glu) + Diphosphate + AMP (R05578, EC 6.1.1.24). Catalysed by nondiscriminating glutamyl-tRNA synthetase: BAS0087.
2) L-Glutamyl-tRNA(Glu) => (S)-4-Amino-5-oxopentanoate. Reaction R04109 (BAS4363), as in step 1 of module M00926.
3) (S)-4-Amino-5-oxopentanoate => 5-Aminolevulinate. Reaction R02272 (BAS0499, BAS4358), as in step 2 of module M00926.
4) 5-Aminolevulinate => Porphobilinogen. Reaction R00036 (BAS4359), as in step 3 of module M00926.
5) Porphobilinogen => Hydroxymethylbilane. Reaction R00084 (BAS4361), as in step 4 of module M00926.
6) Hydroxymethylbilane => Uroporphyrinogen III. Reaction R03165 (BAS4360, BAS1995), as in step 5 of module M00926.
7) Uroporphyrinogen III => Coproporphyrinogen III. Reaction R03197 (BAS0999), as in step 6 of module M00926.
8) Coproporphyrinogen III => Protoporphyrinogen IX. Coproporphyrinogen III + 2 S-Adenosyl-L-methionine <=> Protoporphyrinogen IX + 2 CO2 + 2 L-Methionine + 2 5'-Deoxyadenosine (R06895, EC 1.3.98.3). Catalysed by oxygen-independent coproporphyrinogen III oxidase: BAS0831, BAS4216.
9) Protoporphyrinogen IX => Protoporphyrin. Protoporphyrinogen IX + 3 Oxygen <=> Protoporphyrin + 3 Hydrogen peroxide (R03222, EC 1.3.3.4). Catalysed by protoporphyrinogen/coproporphyrinogen III oxidase: BAS1001, BAS2253.
10) Protoporphyrin => Heme. Protoporphyrin + Fe2+ <=> Heme + 2 H+ (R00310, EC 4.98.1.1). Catalysed by protoporphyrin/coproporphyrin ferrochelatase: BAS1000, BAS1075.

Thiamine biosynthesis, prokaryotes, AIR (+ DXP/glycine) => TMP/TPP (module M00895, partly present):
1) Sulfur-carrier protein => Adenylyl-[sulfur-carrier protein]. Sulfur-carrier protein + ATP <=> Adenylyl-[sulfur-carrier protein] + Diphosphate (R07459, EC 2.7.7.73). Catalysed by sulfur carrier protein ThiS adenylyltransferase: BAS0699.
2) Adenylyl-[sulfur-carrier protein] => Thiocarboxy-[sulfur-carrier protein]. [Enzyme]-S-sulfanylcysteine + Adenylyl-[sulfur-carrier protein] + Reduced acceptor <=> AMP + Thiocarboxy-[sulfur-carrier protein] + [Enzyme]-cysteine + Acceptor (R07461, EC 2.8.1.4). Catalysed by tRNA uracil 4-sulfurtransferase: BAS4545.
3) New starting compound: Glycine => Iminoglycine. Glycine + Oxygen <=> Iminoglycine + Hydrogen peroxide (R07463, EC 1.4.3.19). Catalysed by glycine oxidase: BAS0696.
4) 1-Deoxy-D-xylulose 5-phosphate + Iminoglycine + Thiocarboxy-[sulfur-carrier protein] => 2-[(2R,5Z)-2-Carboxy-4-methylthiazol-5(2H)-ylidene]ethyl phosphate. 1-Deoxy-D-xylulose 5-phosphate + Iminoglycine + Thiocarboxy-[sulfur-carrier protein] <=> 2-[(2R,5Z)-2-Carboxy-4-methylthiazol-5(2H)-ylidene]ethyl phosphate + Sulfur-carrier protein + 2 H2O (R10247, EC 2.8.1.10). Catalysed by thiazole synthase: BAS0698.
5) 2-[(2R,5Z)-2-Carboxy-4-methylthiazol-5(2H)-ylidene]ethyl phosphate <=> 2-(2-Carboxy-4-methylthiazol-5-yl)ethyl phosphate (R09977, EC 5.3.99.10). Catalysed by thiazole tautomerase (transcriptional regulator TenI): BAS0695.
6) New starting compound: Aminoimidazole ribotide => 4-Amino-2-methyl-5-(phosphooxymethyl)pyrimidine. Aminoimidazole ribotide + S-Adenosyl-L-methionine <=> 4-Amino-2-methyl-5-(phosphooxymethyl)pyrimidine + 5'-Deoxyadenosine + L-Methionine + Formate + CO (R03472, EC 4.1.99.17). Catalysed by phosphomethylpyrimidine synthase: BAS5076.
7) 4-Amino-2-methyl-5-(phosphooxymethyl)pyrimidine => 4-Amino-5-hydroxymethyl-2-methylpyrimidine diphosphate. ATP + 4-Amino-2-methyl-5-(phosphooxymethyl)pyrimidine <=> ADP + 4-Amino-5-hydroxymethyl-2-methylpyrimidine diphosphate (R04509, EC 2.7.4.7). Catalysed by hydroxymethylpyrimidine/phosphomethylpyrimidine kinase: BAS0700.
8) 4-Amino-5-hydroxymethyl-2-methylpyrimidine diphosphate + 2-(2-Carboxy-4-methylthiazol-5-yl)ethyl phosphate => Thiamin monophosphate. 4-Amino-5-hydroxymethyl-2-methylpyrimidine diphosphate + 2-(2-Carboxy-4-methylthiazol-5-yl)ethyl phosphate <=> Thiamin monophosphate + Diphosphate + CO2 (R10712, EC 2.5.1.3). Catalysed by thiamine-phosphate pyrophosphorylase: BAS0363.
9) Thiamin monophosphate => Thiamin diphosphate. Reaction R00617. No gene is listed for this step.

De novo pyrimidine biosynthesis, glutamine (+ PRPP) => UMP (module M00051, partly present):
1) L-Glutamine => Carbamoyl phosphate. 2 ATP + L-Glutamine + HCO3- + H2O <=> 2 ADP + Orthophosphate + L-Glutamate + Carbamoyl phosphate (R00575, EC 6.3.5.5). Catalysed by carbamoyl-phosphate synthase large subunit: BAS3737; carbamoyl-phosphate synthase small subunit: BAS3738.
2) Carbamoyl phosphate => N-Carbamoyl-L-aspartate. Carbamoyl phosphate + L-Aspartate <=> Orthophosphate + N-Carbamoyl-L-aspartate (R01397, EC 2.1.3.2). Catalysed by aspartate carbamoyltransferase catalytic subunit: BAS3740.
3) N-Carbamoyl-L-aspartate => (S)-Dihydroorotate. (S)-Dihydroorotate + H2O <=> N-Carbamoyl-L-aspartate (R01993, EC 3.5.2.3). Catalysed by dihydroorotase: BAS3739, BAS4740.
4) (S)-Dihydroorotate => Orotate. (S)-Dihydroorotate + NAD+ <=> Orotate + H+ + NADH (R01869, EC 1.3.1.14). Catalysed by dihydroorotate dehydrogenase electron transfer subunit: BAS3736; dihydroorotate dehydrogenase (NAD+) catalytic subunit: BAS3735.
5) Orotate + 5-Phospho-alpha-D-ribose 1-diphosphate => Orotidine 5'-phosphate. Orotidine 5'-phosphate + Diphosphate <=> Orotate + 5-Phospho-alpha-D-ribose 1-diphosphate (R01870, EC 2.4.2.10). Catalysed by orotate phosphoribosyltransferase: BAS3733.
6) Orotidine 5'-phosphate => UMP. Orotidine 5'-phosphate <=> UMP + CO2 (R00965, EC 4.1.1.23). Catalysed by orotidine-5'-phosphate decarboxylase: BAS3734.

NAD biosynthesis, tryptophan => quinolinate => NAD (module M00912, partly present):
1) L-Tryptophan => L-Formylkynurenine. L-Tryptophan + Oxygen <=> L-Formylkynurenine (R00678, EC 1.13.11.11). Catalysed by tryptophan 2,3-dioxygenase: BAS2565.
2) L-Formylkynurenine => L-Kynurenine. L-Formylkynurenine + H2O <=> Formate + L-Kynurenine (R01959, EC 3.5.1.9). Catalysed by arylformamidase: BAS2566.
3) L-Kynurenine => 3-Hydroxy-L-kynurenine. Reaction R01960. No gene is listed for this step.
4) 3-Hydroxy-L-kynurenine => 3-Hydroxyanthranilate. 3-Hydroxy-L-kynurenine + H2O <=> 3-Hydroxyanthranilate + L-Alanine (R02668, EC 3.7.1.3). Catalysed by kynureninase: BAS2567.
5) 3-Hydroxyanthranilate => 2-Amino-3-carboxymuconate semialdehyde. Reaction R02665. No gene is listed for this step.
6) 2-Amino-3-carboxymuconate semialdehyde => Quinolinate. Quinolinate + H2O <=> 2-Amino-3-carboxymuconate semialdehyde (R04293). Non-enzymatic.
7) Quinolinate => Nicotinate D-ribonucleotide. Reaction R03348 (BAS4326), as in step 3 of module M00115.
8) Nicotinate D-ribonucleotide => Deamino-NAD+. Reaction R03005 (BAS4230), as in step 4 of module M00115.
9) Deamino-NAD+ => NAD+. Reaction R00189 (BAS1855), as in step 5 of module M00115.

Further reactions:
- 2-Methoxy-6-all-trans-polyprenyl-1,4-benzoquinol => 5-Methoxy-2-methyl-3-(all-trans-polyprenyl)benzene-1,4-diol. S-Adenosyl-L-methionine + 2-Methoxy-6-all-trans-polyprenyl-1,4-benzoquinol <=> S-Adenosyl-L-homocysteine + 5-Methoxy-2-methyl-3-(all-trans-polyprenyl)benzene-1,4-diol (R09737, EC 2.1.1.201). Catalysed by demethylmenaquinone methyltransferase / 2-methoxy-6-polyprenyl-1,4-benzoquinol methylase: BAS1423.
- Cob(II)yrinate a,c diamide => Adenosyl cobyrinate a,c diamide. 2 ATP + 2 Cob(II)yrinate a,c diamide + [Reduced NADPH---hemoprotein reductase] <=> 2 Triphosphate + 2 Adenosyl cobyrinate a,c diamide + [Oxidized NADPH---hemoprotein reductase] (R12184, EC 2.5.1.17). Catalysed by cob(I)alamin adenosyltransferase: BAS1388.
- D-Glucose 1-phosphate => UDP-glucose. UTP + D-Glucose 1-phosphate <=> Diphosphate + UDP-glucose (R00289, EC 2.7.7.9). Catalysed by UTP--glucose-1-phosphate uridylyltransferase: BAS4789.
- UDP-glucose => UDP-glucuronate. UDP-glucose + H2O + 2 NAD+ <=> UDP-glucuronate + 2 NADH + 2 H+ (R00286, EC 1.1.1.22). Catalysed by UDPglucose 6-dehydrogenase: BAS5049.
- 2-Oxo-3-hydroxy-4-phosphobutanoate <=> O-Phospho-4-hydroxy-L-threonine. O-Phospho-4-hydroxy-L-threonine + 2-Oxoglutarate <=> 2-Oxo-3-hydroxy-4-phosphobutanoate + L-Glutamate (R05085, EC 2.6.1.52). Catalysed by phosphoserine aminotransferase: BAS3079.
- Thiamin monophosphate => Thiamine. Thiamin monophosphate + H2O <=> Thiamine + Orthophosphate (R02135, EC 3.1.3.1). Catalysed by alkaline phosphatase: BAS2789, BAS4244.
- Thiamine => Thiamin diphosphate. ATP + Thiamine <=> AMP + Thiamin diphosphate (R00619, EC 2.7.6.2). Catalysed by thiamine pyrophosphokinase: BAS3710.
- 3-Aminopropanal => beta-Alanine. 3-Aminopropanal + NAD+ + H2O <=> beta-Alanine + NADH + H+ (R00904, EC 1.2.1.3). Catalysed by aldehyde dehydrogenase (NAD+): BAS1198, BAS2640, BAS3348.
- 8-Amino-7-(carboxyamino)nonanoate => Dethiobiotin. 8-Amino-7-(carboxyamino)nonanoate + ATP <=> Dethiobiotin + ADP + Orthophosphate (R12934, EC 6.3.3.3). Catalysed by dethiobiotin synthetase: BAS4027.
- [Lipoyl-carrier protein E2]-N6-octanoyl-L-lysine => Enzyme N6-(dihydrolipoyl)lysine. [Lipoyl-carrier protein E2]-N6-octanoyl-L-lysine + [Fe-S] cluster scaffold protein carrying a [4Fe-4S]2+ cluster + 2 S-Adenosyl-L-methionine + 2 Reduced [2Fe-2S] ferredoxin + 8 H+ <=> Enzyme N6-(dihydrolipoyl)lysine + [Fe-S] cluster scaffold protein + 2 Hydrogen sulfide + 4 Fe2+ + 2 L-Methionine + 2 5'-Deoxyadenosine + 2 Oxidized [2Fe-2S] ferredoxin (R12423, EC 2.8.1.8). Catalysed by lipoyl synthase: BAS4840.
- Fe-coproporphyrin III => Heme. Fe-coproporphyrin III + 2 S-Adenosyl-L-methionine <=> Heme + 2 CO2 + 2 5'-Deoxyadenosine + 2 L-Methionine (R12002, EC 1.3.98.6). Catalysed by AdoMet-dependent heme synthase: BAS1737.
- D-Ribose 5-phosphate + D-Glyceraldehyde 3-phosphate + L-Glutamine => Pyridoxal phosphate. D-Ribose 5-phosphate + D-Glyceraldehyde 3-phosphate + L-Glutamine <=> Pyridoxal phosphate + L-Glutamate + 3 H2O + Orthophosphate (R10089, EC 4.3.3.6). Catalysed by pyridoxal 5'-phosphate synthase pdxS subunit: BAS0013; pyridoxal 5'-phosphate synthase pdxT subunit: BAS0014.
- 4-Amino-4-deoxychorismate => 4-Aminobenzoate. 4-Amino-4-deoxychorismate <=> 4-Aminobenzoate + Pyruvate (R05553, EC 4.1.3.38). Catalysed by 4-amino-4-deoxychorismate lyase: BAS0070.
- Phylloquinone => Phylloquinol. Phylloquinone + NADH + H+ <=> Phylloquinol + NAD+ (R03816, EC 1.6.5.2). Catalysed by NAD(P)H dehydrogenase (quinone): BAS3112, BAS4826.
- Heme => Heme O. Heme + H2O + trans,trans-Farnesyl diphosphate <=> Heme O + Diphosphate (R07411, EC 2.5.1.141). Catalysed by heme o synthase: BAS3857.
- Heme O => Heme A. Heme O + H2O + 2 Acceptor <=> Heme A + 2 Reduced acceptor (R07412, EC 1.17.99.9). Catalysed by heme a synthase: BAS3858.
- GTP => 7,8-Dihydroneopterin 3'-triphosphate. GTP + H2O <=> 7,8-Dihydroneopterin 3'-triphosphate + Formate (R00424, EC 3.5.4.16). Catalysed by GTP cyclohydrolase IA: BAS1421.
- 7,8-Dihydroneopterin 3'-triphosphate => 6-Pyruvoyltetrahydropterin. 7,8-Dihydroneopterin 3'-triphosphate <=> 6-Pyruvoyltetrahydropterin + Triphosphate (R04286, EC 4.2.3.12). Catalysed by 6-pyruvoyltetrahydropterin/6-carboxytetrahydropterin synthase: BAS1258.
- 4-Methyl-5-(2-phosphooxyethyl)thiazole + 4-Amino-5-hydroxymethyl-2-methylpyrimidine diphosphate => Thiamin monophosphate. 4-Amino-5-hydroxymethyl-2-methylpyrimidine diphosphate + 4-Methyl-5-(2-phosphooxyethyl)thiazole <=> Diphosphate + Thiamin monophosphate (R03223, EC 2.5.1.3). Catalysed by thiamine-phosphate pyrophosphorylase: BAS0363.
- Menaquinone => Menaquinol. Menaquinone + H+ + NADH <=> Menaquinol + NAD+ (R02964, EC 1.6.5.2). Catalysed by NAD(P)H dehydrogenase (quinone): BAS3112, BAS4826.
- NAD+ => NADP+. ATP + NAD+ <=> ADP + NADP+ (R00104, EC 2.7.1.23). Catalysed by NAD+ kinase: BAS1120, BAS4540.
- Dihydrofolate <=> Folate. Dihydrofolate + NAD+ <=> Folate + NADH + H+ (R02235, EC 1.5.1.3). Catalysed by dihydrofolate reductase: BAS2083.
- Folate => Tetrahydrofolate. Tetrahydrofolate + 2 NAD+ <=> Folate + 2 NADH + 2 H+ (R00937, EC 1.5.1.3). Catalysed by dihydrofolate reductase: BAS2083.
- Tetrahydrofolate <=> THF-L-glutamate. ATP + Tetrahydrofolate + L-Glutamate <=> ADP + Orthophosphate + THF-L-glutamate (R00942, EC 6.3.2.17). Catalysed by dihydrofolate synthase / folylpolyglutamate synthase: BAS4354.
- Folate => Tetrahydrofolate. Tetrahydrofolate + 2 NADP+ <=> Folate + 2 NADPH + 2 H+ (R00940, EC 1.5.1.3). Catalysed by dihydrofolate reductase: BAS2083.
- Dihydrofolate <=> Folate. Dihydrofolate + NADP+ <=> Folate + NADPH + H+ (R02236, EC 1.5.1.3). Catalysed by dihydrofolate reductase: BAS2083.
- Thiamine => 5-(2-Hydroxyethyl)-4-methylthiazole + 4-Amino-5-hydroxymethyl-2-methylpyrimidine. Thiamine + H2O <=> 4-Amino-5-hydroxymethyl-2-methylpyrimidine + 5-(2-Hydroxyethyl)-4-methylthiazole + H+ (R02133, EC 3.5.99.2). Catalysed by thiaminase (transcriptional activator TenA): BAS0691, BAS2436.
- 4-Amino-5-hydroxymethyl-2-methylpyrimidine => 4-Amino-2-methyl-5-(phosphooxymethyl)pyrimidine. ATP + 4-Amino-5-hydroxymethyl-2-methylpyrimidine <=> ADP + 4-Amino-2-methyl-5-(phosphooxymethyl)pyrimidine (R03471, EC 2.7.1.49). Catalysed by hydroxymethylpyrimidine/phosphomethylpyrimidine kinase: BAS0700.
- 5-(2-Hydroxyethyl)-4-methylthiazole => 4-Methyl-5-(2-phosphooxyethyl)thiazole. ATP + 5-(2-Hydroxyethyl)-4-methylthiazole <=> ADP + 4-Methyl-5-(2-phosphooxyethyl)thiazole (R04448, EC 2.7.1.50). Catalysed by hydroxyethylthiazole kinase: BAS0362.
- Enzyme N6-(dihydrolipoyl)lysine <=> Enzyme N6-(lipoyl)lysine. Enzyme N6-(dihydrolipoyl)lysine + NAD+ <=> Enzyme N6-(lipoyl)lysine + NADH + H+ (R07618, EC 1.8.1.4). Catalysed by dihydrolipoyl dehydrogenase: BAS2585, BAS3880, BAS4068.
- Pyridoxal <=> Pyridoxal phosphate. ATP + Pyridoxal <=> ADP + Pyridoxal phosphate (R00174, EC 2.7.1.35). Catalysed by pyridoxine kinase: BAS5266.
- L-Methionine => S-Adenosyl-L-methionine. Orthophosphate + Diphosphate + S-Adenosyl-L-methionine <=> ATP + L-Methionine + H2O (R00177, EC 2.5.1.6). Catalysed by S-adenosylmethionine synthetase: BAS4660.
- Nicotinate => Nicotinate D-ribonucleotide. Nicotinate D-ribonucleotide + Diphosphate + ADP + Orthophosphate <=> Nicotinate + 5-Phospho-alpha-D-ribose 1-diphosphate + ATP + H2O + H+ (R01724, EC 6.3.4.21). Catalysed by nicotinate phosphoribosyltransferase: BAS0565, BAS4584.
- Cob(I)alamin => Cobamide coenzyme. ATP + Cob(I)alamin <=> Triphosphate + Cobamide coenzyme (R01492, EC 2.5.1.17). Catalysed by cob(I)alamin adenosyltransferase: BAS1388.
- Pyridoxine <=> Pyridoxine phosphate. ATP + Pyridoxine <=> ADP + Pyridoxine phosphate (R01909, EC 2.7.1.35). Catalysed by pyridoxine kinase: BAS5266.
- 3-(4-Hydroxyphenyl)pyruvate => Homogentisate. 3-(4-Hydroxyphenyl)pyruvate + Oxygen <=> Homogentisate + CO2 (R02521, EC 1.13.11.27). Catalysed by 4-hydroxyphenylpyruvate dioxygenase: BAS0226.
- L-Cysteine => [Enzyme]-S-sulfanylcysteine. [Enzyme]-cysteine + L-Cysteine <=> [Enzyme]-S-sulfanylcysteine + L-Alanine (R07460, EC 2.8.1.7). Catalysed by cysteine desulfurase: BAS4292, BAS4328, BAS4546.
- Octanoic acid => [Lipoyl-carrier protein E2]-N6-octanoyl-L-lysine. ATP + Octanoic acid + Lipoyl-carrier protein E2 <=> [Lipoyl-carrier protein E2]-N6-octanoyl-L-lysine + AMP + Diphosphate (R12429, EC 6.3.1.20). Catalysed by lipoate---protein ligase: BAS1017.
- 7,8-Dihydrobiopterin => Tetrahydrobiopterin. Tetrahydrobiopterin + NADP+ <=> 7,8-Dihydrobiopterin + NADPH + H+ (R11765, EC 1.5.1.3). Catalysed by dihydrofolate reductase: BAS2083.
- THF-polyglutamate <=> THF-polyglutamate. ATP + THF-polyglutamate(n) + L-Glutamate <=> ADP + Orthophosphate + THF-polyglutamate(n+1) (R04241, EC 6.3.2.17). Catalysed by dihydrofolate synthase / folylpolyglutamate synthase: BAS4354.

Modules complete in this genome:
- Riboflavin biosynthesis, plants and bacteria, GTP => riboflavin/FMN/FAD (M00125)
- Tetrahydrofolate biosynthesis, GTP => THF (M00126)
- Adenine ribonucleotide biosynthesis, IMP => ADP,ATP (M00049)
- Pyrimidine ribonucleotide biosynthesis, UMP => UDP/UTP,CDP/CTP (M00052)
- C1-unit interconversion, prokaryotes (M00140)
- NAD biosynthesis, aspartate => quinolinate => NAD (M00115)
- Menaquinone biosynthesis, chorismate (+ polyprenyl-PP) => menaquinol (M00116)
- Pantothenate biosynthesis, valine/L-aspartate => pantothenate (M00119)
- Coenzyme A biosynthesis, pantothenate => CoA (M00120)
- Biotin biosynthesis, pimeloyl-ACP/CoA => biotin (M00123)
- Pimeloyl-ACP biosynthesis, BioC-BioH pathway, malonyl-ACP => pimeloyl-ACP (M00572)
- Siroheme biosynthesis, glutamyl-tRNA => siroheme (M00846)
- Lipoic acid biosynthesis, animals and bacteria, octanoyl-ACP => dihydrolipoyl-H => dihydrolipoyl-E2 (M00883)
- Molybdenum cofactor biosynthesis, GTP => molybdenum cofactor (M00880)
- Heme biosynthesis, bacteria, glutamyl-tRNA => coproporphyrin III => heme (M00926)
- Pyridoxal phosphate biosynthesis, R5P + glyceraldehyde-3P + glutamine => pyridoxal-P (M00916)
